Glutathione metabolism in Streptosporangium roseum DSM 43021
Subsystem of KBase model GCF_000024865.1, a genome-scale metabolic model of Streptosporangium roseum DSM 43021. It holds 3 reactions and 11 genes.
The model file names no subsystems; reactions are grouped by the subsystem or pathway that their identifiers have in BiGG, VMH, KEGG or MetaCyc, so a group may be only a fragment of its pathway.

1. Glutathione:hydrogen-peroxide oxidoreductase (rxn00205_c0), EC 1.11.1.9
   H2O2 + 2 GSH → 2 H2O + Oxidized glutathione  (cytosol)
   Genes: SROS_RS31475

2. glutathione gamma-glutamylaminopeptidase (rxn00350_c0), EC 2.3.2.2, 3.4.19.13
   H2O + GSH ⇌ L-Glutamate + Cys-Gly  (cytosol)
   Genes: SROS_RS07330 and SROS_RS33210

3. L-cysteinylglycine dipeptidase (rxn00650_c0), EC 3.4.11.1, 3.4.11.2, 3.4.11.23
   H2O + Cys-Gly ⇌ Glycine + L-Cysteine  (cytosol)
   Genes: (SROS_RS12475 and SROS_RS05300 and SROS_RS23955) or (SROS_RS10255 and SROS_RS40650 and SROS_RS12805) or SROS_RS13815 or SROS_RS35330

Genes: SROS_RS12475, SROS_RS05300, SROS_RS23955, SROS_RS10255, SROS_RS40650, SROS_RS12805, SROS_RS13815, SROS_RS35330, SROS_RS31475, SROS_RS07330, SROS_RS33210